A KEGG organism pathway
Organism: Mangrovimonas sp. YM274 (Prokaryotes > Bacteria > Bacteroidota > Mangrovimonas) (part 2 of 2)
The steps and any description are KEGG's general ones. This genome's genes are matched to them by orthology.

Further reactions:
* (2R)-3-Sulfolactate <=> 3-Sulfopyruvate. (2R)-3-Sulfolactate + NAD+ <=> 3-Sulfopyruvate + NADH + H+ (R07136, EC 1.1.1.37). Catalysed by malate dehydrogenase: mdh.
* L-Aspartate <=> 4-Phospho-L-aspartate. ATP + L-Aspartate <=> ADP + 4-Phospho-L-aspartate (R00480, EC 2.7.2.4). Catalysed by aspartate kinase: RBH95_00130, RBH95_16370; bifunctional aspartokinase / homoserine dehydrogenase 1: thrA (RBH95_04140), thrA (RBH95_09705).
* 4-Phospho-L-aspartate <=> L-Aspartate 4-semialdehyde. L-Aspartate 4-semialdehyde + Orthophosphate + NADP+ <=> 4-Phospho-L-aspartate + NADPH + H+ (R02291, EC 1.2.1.11). Catalysed by aspartate-semialdehyde dehydrogenase: RBH95_01710.
* L-Ribulose 5-phosphate <=> D-Xylulose 5-phosphate (R05850, EC 5.1.3.4). Catalysed by L-ribulose-5-phosphate 4-epimerase: RBH95_13185.
* D-Fructose 6-phosphate <=> D-Fructose 1,6-bisphosphate. ATP + D-Fructose 6-phosphate <=> ADP + D-Fructose 1,6-bisphosphate (R00756, EC 2.7.1.11). Catalysed by 6-phosphofructokinase 1: pfkA (RBH95_09570).
* Oxaloacetate <=> Phosphoenolpyruvate. ATP + Oxaloacetate <=> ADP + Phosphoenolpyruvate + CO2 (R00341, EC 4.1.1.49). Catalysed by phosphoenolpyruvate carboxykinase (ATP): pckA (RBH95_02885), pckA (RBH95_12105).
* (Z)-But-2-ene-1,2,3-tricarboxylate <=> (2S,3R)-3-Hydroxybutane-1,2,3-tricarboxylate. (2S,3R)-3-Hydroxybutane-1,2,3-tricarboxylate <=> (Z)-But-2-ene-1,2,3-tricarboxylate + H2O (R04425, EC 4.2.1.99). Catalysed by aconitate hydratase 2 / 2-methylisocitrate dehydratase: RBH95_06560; aconitate hydratase A / 2-methylisocitrate dehydratase: RBH95_06565.
* Acetaldehyde <=> Acetate. Acetaldehyde + NAD+ + H2O <=> Acetate + NADH + H+ (R00710, EC 1.2.1.3). Catalysed by aldehyde dehydrogenase (NAD+): RBH95_03125.
* Acetaldehyde <=> Acetate. Acetaldehyde + NADP+ + H2O <=> Acetate + NADPH + H+ (R00711, EC 1.2.1.-). Catalysed by aldehyde dehydrogenase: RBH95_08325.
* Succinate + 2-Hydroxy-2,4-pentadienoate <=> 2-Hydroxy-6-oxonona-2,4-diene-1,9-dioate. 2-Hydroxy-2,4-pentadienoate + Succinate <=> 2-Hydroxy-6-oxonona-2,4-diene-1,9-dioate + H2O (R02603, EC 3.7.1.14). Catalysed by 2-hydroxy-6-oxonona-2,4-dienedioate hydrolase: RBH95_15205.
* Fumarate + Acetoacetate <=> 4-Fumarylacetoacetate. Acetoacetate + Fumarate <=> 4-Fumarylacetoacetate + H2O (R01364, EC 3.7.1.2). Catalysed by fumarylacetoacetase: fahA (RBH95_10520).
* Pyruvate <=> Phosphoenolpyruvate. ATP + Pyruvate <=> ADP + Phosphoenolpyruvate (R00200, EC 2.7.1.40). Catalysed by pyruvate kinase: pyk (RBH95_01890), RBH95_09930.
* Pyruvate <=> Acetyl-CoA. Pyruvate + CoA + NAD+ <=> Acetyl-CoA + CO2 + NADH + H+ (R00209, EC 1.2.1.104). Catalysed by pyruvate dehydrogenase E1 component subunit alpha: pdhA (RBH95_04665); pyruvate dehydrogenase E1 component subunit beta: RBH95_03885; dihydrolipoyl dehydrogenase: lpdA (RBH95_08405), lpdA (RBH95_10405); pyruvate dehydrogenase E2 component (dihydrolipoyllysine-residue acetyltransferase): RBH95_04670.
* Pyruvate <=> Acetyl-CoA. Acetyl-CoA + Formate <=> CoA + Pyruvate (R00212, EC 2.3.1.54). Catalysed by formate C-acetyltransferase: pflB (RBH95_13285).
* (S)-3-Hydroxybutanoyl-CoA <=> Acetoacetyl-CoA. (S)-3-Hydroxybutanoyl-CoA + NADP+ <=> Acetoacetyl-CoA + NADPH + H+ (R01976, EC 1.1.1.157). Catalysed by 3-hydroxybutyryl-CoA dehydrogenase: RBH95_04385, RBH95_10585.
* L-Glutamate <=> L-Glutamine. 2 L-Glutamate + NADP+ <=> L-Glutamine + 2-Oxoglutarate + NADPH + H+ (R00114, EC 1.4.1.13). Catalysed by glutamate synthase (NADPH) large chain: gltB; glutamate synthase (NADPH) small chain: RBH95_04030.
* 2-Oxoglutarate <=> Succinyl-CoA. 2-Oxoglutarate + CoA + NAD+ <=> Succinyl-CoA + CO2 + NADH + H+ (R08549, EC 1.2.1.105). Catalysed by 2-oxoglutarate dehydrogenase E1 component: RBH95_16015; dihydrolipoyl dehydrogenase: lpdA; 2-oxoglutarate dehydrogenase E2 component (dihydrolipoamide succinyltransferase): RBH95_04415, RBH95_05345, odhB (RBH95_16010).
* L-Glutamate <=> L-Glutamyl-tRNA(Glu). tRNA(Glu) + L-Glutamate + ATP <=> L-Glutamyl-tRNA(Glu) + Diphosphate + AMP (R05578, EC 6.1.1.17). Catalysed by glutamyl-tRNA synthetase: gltX (RBH95_00970).
* L-Glutamyl-tRNA(Glu) <=> (S)-4-Amino-5-oxopentanoate. L-Glutamyl-tRNA(Glu) + NADPH + H+ <=> (S)-4-Amino-5-oxopentanoate + tRNA(Glu) + NADP+ (R04109, EC 1.2.1.70). Catalysed by glutamyl-tRNA reductase: hemA (RBH95_00465).
* (S)-4-Amino-5-oxopentanoate <=> 5-Aminolevulinate. 5-Aminolevulinate <=> (S)-4-Amino-5-oxopentanoate (R02272, EC 5.4.3.8). Catalysed by glutamate-1-semialdehyde 2,1-aminomutase: hemL (RBH95_04460).
* 5-Aminolevulinate <=> Porphobilinogen. 2 5-Aminolevulinate <=> Porphobilinogen + 2 H2O (R00036, EC 4.2.1.24). Catalysed by porphobilinogen synthase: hemB (RBH95_00500).
* Porphobilinogen <=> Hydroxymethylbilane. 4 Porphobilinogen + H2O <=> Hydroxymethylbilane + 4 Ammonia (R00084, EC 2.5.1.61). Catalysed by hydroxymethylbilane synthase: hemC (RBH95_00470).
* Hydroxymethylbilane <=> Uroporphyrinogen III. Hydroxymethylbilane <=> Uroporphyrinogen III + H2O (R03165, EC 4.2.1.75). Catalysed by uroporphyrinogen-III synthase: RBH95_02890.
* Uroporphyrinogen III <=> Precorrin 2. 2 S-Adenosyl-L-methionine + Uroporphyrinogen III <=> 2 S-Adenosyl-L-homocysteine + Precorrin 2 (R03194, EC 2.1.1.107). Catalysed by uroporphyrin-III C-methyltransferase: cobA (RBH95_04165).
* 3-Phospho-D-glycerate <=> 3-Phosphonooxypyruvate. 3-Phospho-D-glycerate + NAD+ <=> 3-Phosphonooxypyruvate + NADH + H+ (R01513, EC 1.1.1.95). Catalysed by D-3-phosphoglycerate dehydrogenase / 2-oxoglutarate reductase: RBH95_08790, RBH95_16345.
* D-Glyceraldehyde 3-phosphate <=> 3-Phospho-D-glycerate. D-Glyceraldehyde 3-phosphate + NADP+ + H2O <=> 3-Phospho-D-glycerate + NADPH + H+ (R01058, EC 1.2.1.9). Catalysed by glyceraldehyde-3-phosphate dehydrogenase (NADP+): RBH95_04060.
* D-Ribose 5-phosphate <=> 5-Phospho-alpha-D-ribose 1-diphosphate. ATP + D-Ribose 5-phosphate <=> AMP + 5-Phospho-alpha-D-ribose 1-diphosphate (R01049, EC 2.7.6.1). Catalysed by ribose-phosphate pyrophosphokinase: RBH95_16285.
* Glutaconyl-1-CoA <=> Crotonoyl-CoA. Glutaconyl-1-CoA <=> Crotonoyl-CoA + CO2 (R03028, EC 1.3.8.6, 7.2.4.5). Catalysed by carboxybiotin decarboxylase: RBH95_08065; glutaconyl-CoA/methylmalonyl-CoA decarboxylase subunit gamma: RBH95_08070.
* L-Serine <=> O-Acetyl-L-serine. L-Serine + Acetyl-CoA <=> O-Acetyl-L-serine + CoA (R00586, EC 2.3.1.30). Catalysed by serine O-acetyltransferase: epsC (RBH95_04175).
* L-Serine <=> 5,10-Methylenetetrahydromethanopterin. L-Serine + 5,6,7,8-Tetrahydromethanopterin <=> 5,10-Methylenetetrahydromethanopterin + Glycine + H2O (R09099, EC 2.1.2.1). Catalysed by glycine hydroxymethyltransferase: glyA.
* 2-Phospho-D-glycerate <=> 3-Phospho-D-glycerate (R01518, EC 5.4.2.12). Catalysed by 2,3-bisphosphoglycerate-independent phosphoglycerate mutase: gpmI (RBH95_14675).
* alpha-D-Glucose 6-phosphate <=> beta-D-Fructose 6-phosphate (R02740, EC 5.3.1.9). Catalysed by glucose-6-phosphate isomerase: pgi.
* Homogentisate <=> 4-Maleylacetoacetate. Homogentisate + Oxygen <=> 4-Maleylacetoacetate (R02519, EC 1.13.11.5). Catalysed by homogentisate 1,2-dioxygenase: RBH95_02525.
* L-Aspartate 4-semialdehyde <=> (2S,4S)-4-Hydroxy-2,3,4,5-tetrahydrodipicolinate. L-Aspartate 4-semialdehyde + Pyruvate <=> (2S,4S)-4-Hydroxy-2,3,4,5-tetrahydrodipicolinate + H2O (R10147, EC 4.3.3.7). Catalysed by 4-hydroxy-tetrahydrodipicolinate synthase: dapA (RBH95_10690).
* 3-Hydroxypimeloyl-CoA <=> 3-Oxopimeloyl-CoA. 3-Hydroxypimeloyl-CoA + NAD+ <=> 3-Oxopimeloyl-CoA + NADH + H+ (R05305, EC 1.1.1.35). Catalysed by 3-hydroxyacyl-CoA dehydrogenase: RBH95_06075.
* 3-Oxopimeloyl-CoA <=> Glutaryl-CoA. 3-Oxopimeloyl-CoA + CoA <=> Glutaryl-CoA + Acetyl-CoA (R05586, EC 2.3.1.16). Catalysed by acetyl-CoA acyltransferase: RBH95_06070.
* Ammonia <=> L-Glutamine. ATP + L-Glutamate + Ammonia <=> ADP + Orthophosphate + L-Glutamine (R00253, EC 6.3.1.2). Catalysed by glutamine synthetase: RBH95_12265, RBH95_12270.
* Acrylic acid <=> Acrylamide. Acrylic acid + Ammonia <=> Acrylamide + H2O (R05551, EC 3.5.1.4). Catalysed by amidase: RBH95_05405.
* 3'-Phosphoadenylyl sulfate <=> Adenylyl sulfate. 3'-Phosphoadenylyl sulfate + H2O <=> Adenylyl sulfate + Orthophosphate (R00508, EC 3.1.3.7). Catalysed by 3'(2'), 5'-bisphosphate nucleotidase: cysQ (RBH95_00865); bifunctional oligoribonuclease and PAP phosphatase NrnA: RBH95_11720.
* O-Succinyl-L-homoserine + Hydrogen sulfide <=> L-Homocysteine + Succinate (R01288, EC 2.5.1.-). Catalysed by O-succinylhomoserine sulfhydrylase: RBH95_04145.
* Thiosulfate <=> Sulfite. Thiosulfate + Cyanide ion <=> Sulfite + Thiocyanate (R01931, EC 2.8.1.1). Catalysed by thiosulfate/3-mercaptopyruvate sulfurtransferase: RBH95_09460; thiosulfate sulfurtransferase: RBH95_04340, RBH95_04935.
* Thiosulfate <=> Hydrogen sulfide. Thiosulfate + Menaquinol <=> Sulfite + Hydrogen sulfide + Menaquinone (R10149, EC 1.8.5.5). Catalysed by thiosulfate reductase / polysulfide reductase chain A: RBH95_01365.
* UDP-glucose <=> UDP-glucuronate. UDP-glucose + H2O + 2 NAD+ <=> UDP-glucuronate + 2 NADH + 2 H+ (R00286, EC 1.1.1.22). Catalysed by UDPglucose 6-dehydrogenase: RBH95_15090.
* O-Phospho-L-serine <=> L-Serine. O-Phospho-L-serine + H2O <=> L-Serine + Orthophosphate (R00582, EC 3.1.3.3). Catalysed by phosphoserine phosphatase: serB (RBH95_09515).
* Ethanol <=> Acetaldehyde. Ethanol + NADP+ <=> Acetaldehyde + NADPH + H+ (R00746, EC 1.1.1.2). Catalysed by alcohol dehydrogenase (NADP+): RBH95_09240, RBH95_09290, RBH95_13335.
* D-Fructose 1-phosphate <=> Glycerone phosphate. D-Fructose 1-phosphate <=> Glycerone phosphate + D-Glyceraldehyde (R02568, EC 4.1.2.13). Catalysed by fructose-bisphosphate aldolase, class II: fbaA.
* D-Glucose 1-phosphate <=> alpha-D-Glucose. D-Glucose 1-phosphate + H2O <=> alpha-D-Glucose + Orthophosphate (R00947, EC 3.1.3.10). Catalysed by glucose-1-phosphatase: RBH95_10745.
* alpha-D-Glucose <=> beta-D-Glucose (R01602, EC 5.1.3.3). Catalysed by aldose 1-epimerase: RBH95_13175, RBH95_15595.
* beta-D-Glucose <=> beta-D-Glucose 6-phosphate. Polyphosphate + beta-D-Glucose <=> Polyphosphate + beta-D-Glucose 6-phosphate (R02187, EC 2.7.1.63). Catalysed by polyphosphate glucokinase: RBH95_04110.
* alpha-D-Glucose <=> alpha-D-Glucose 6-phosphate. Polyphosphate + alpha-D-Glucose <=> Polyphosphate + alpha-D-Glucose 6-phosphate (R02189, EC 2.7.1.63). Catalysed by polyphosphate glucokinase: RBH95_04110.
* D-Glucuronate <=> D-Fructuronate (R01482, EC 5.3.1.12). Catalysed by glucuronate isomerase: uxaC.
* Pyridoxamine <=> Pyridoxal. Pyridoxamine + H2O + Oxygen <=> Pyridoxal + Ammonia + Hydrogen peroxide (R01710, EC 1.4.3.5). Catalysed by pyridoxamine 5'-phosphate oxidase: pdxH (RBH95_10115).
* Pyridoxine <=> Pyridoxal. Pyridoxine + Oxygen <=> Pyridoxal + Hydrogen peroxide (R01711, EC 1.4.3.5). Catalysed by pyridoxamine 5'-phosphate oxidase: pdxH.
* L-Homoserine <=> O-Phospho-L-homoserine. ATP + L-Homoserine <=> ADP + O-Phospho-L-homoserine (R01771, EC 2.7.1.39). Catalysed by homoserine kinase: RBH95_09715.
* O-Phospho-L-homoserine <=> L-Threonine. O-Phospho-L-homoserine + H2O <=> L-Threonine + Orthophosphate (R01466, EC 4.2.3.1). Catalysed by threonine synthase: thrC (RBH95_09720).
* L-Threonine <=> Glycine. L-Threonine <=> Glycine + Acetaldehyde (R00751, EC 4.1.2.48). Catalysed by threonine aldolase: RBH95_08605.
* L-Homoserine <=> L-Aspartate 4-semialdehyde. L-Homoserine + NAD+ <=> L-Aspartate 4-semialdehyde + NADH + H+ (R01773, EC 1.1.1.3). Catalysed by bifunctional aspartokinase / homoserine dehydrogenase 1: thrA.
* L-Homoserine <=> L-Aspartate 4-semialdehyde. L-Homoserine + NADP+ <=> L-Aspartate 4-semialdehyde + NADPH + H+ (R01775, EC 1.1.1.3). Catalysed by bifunctional aspartokinase / homoserine dehydrogenase 1: thrA.
* Pectate <=> 4-(4-Deoxy-alpha-D-gluc-4-enuronosyl)-D-galacturonate. Pectate <=> 4-(4-Deoxy-alpha-D-gluc-4-enuronosyl)-D-galacturonate + Pectate (R02361, EC 4.2.2.2). Catalysed by pectate lyase: RBH95_03080.
* LL-2,6-Diaminoheptanedioate <=> meso-2,6-Diaminoheptanedioate (R02735, EC 5.1.1.7). Catalysed by diaminopimelate epimerase: dapF (RBH95_10805).
* meso-2,6-Diaminoheptanedioate <=> L-Lysine. meso-2,6-Diaminoheptanedioate <=> L-Lysine + CO2 (R00451, EC 4.1.1.20). Catalysed by diaminopimelate decarboxylase: lysA (RBH95_11980).
* D-Allose 6-phosphate <=> D-Allulose 6-phosphate (R09030, EC 5.3.1.6). Catalysed by ribose 5-phosphate isomerase B: rpiB.
* 3-Hydroxy-3-(4-methylpent-3-en-1-yl)glutaryl-CoA <=> 7-Methyl-3-oxo-6-octenoyl-CoA. 3-Hydroxy-3-(4-methylpent-3-en-1-yl)glutaryl-CoA <=> 7-Methyl-3-oxo-6-octenoyl-CoA + Acetate (R08090, EC 4.1.3.4). Catalysed by hydroxymethylglutaryl-CoA lyase: RBH95_06445.
* 7-Methyl-3-oxo-6-octenoyl-CoA <=> 5-Methylhex-4-enoyl-CoA + Acetyl-CoA. 7-Methyl-3-oxo-6-octenoyl-CoA + CoA <=> 5-Methylhex-4-enoyl-CoA + Acetyl-CoA (R08091, EC 2.3.1.16). Catalysed by acetyl-CoA acyltransferase: RBH95_06070.
* 5-Methyl-3-oxo-4-hexenoyl-CoA <=> 3-Methylcrotonyl-CoA. 5-Methyl-3-oxo-4-hexenoyl-CoA + CoA <=> 3-Methylcrotonyl-CoA + Acetyl-CoA (R08095, EC 2.3.1.16). Catalysed by acetyl-CoA acyltransferase: RBH95_06070.
* O-Phospho-L-serine <=> 3-Phosphonooxypyruvate. O-Phospho-L-serine + 2-Oxoglutarate <=> 3-Phosphonooxypyruvate + L-Glutamate (R04173, EC 2.6.1.52). Catalysed by phosphoserine aminotransferase: serC (RBH95_08795).
* 2,3,4,5-Tetrahydrodipicolinate <=> (2S,4S)-4-Hydroxy-2,3,4,5-tetrahydrodipicolinate. 2,3,4,5-Tetrahydrodipicolinate + NAD+ + H2O <=> (2S,4S)-4-Hydroxy-2,3,4,5-tetrahydrodipicolinate + NADH + H+ (R04198, EC 1.17.1.8). Catalysed by 4-hydroxy-tetrahydrodipicolinate reductase: dapB (RBH95_11645).
* 2,3,4,5-Tetrahydrodipicolinate <=> (2S,4S)-4-Hydroxy-2,3,4,5-tetrahydrodipicolinate. 2,3,4,5-Tetrahydrodipicolinate + NADP+ + H2O <=> (2S,4S)-4-Hydroxy-2,3,4,5-tetrahydrodipicolinate + NADPH + H+ (R04199, EC 1.17.1.8). Catalysed by 4-hydroxy-tetrahydrodipicolinate reductase: dapB.
* 2,3,4,5-Tetrahydrodipicolinate <=> N-Succinyl-2-L-amino-6-oxoheptanedioate. Succinyl-CoA + 2,3,4,5-Tetrahydrodipicolinate + H2O <=> CoA + N-Succinyl-2-L-amino-6-oxoheptanedioate (R04365, EC 2.3.1.117). Catalysed by 2,3,4,5-tetrahydropyridine-2,6-dicarboxylate N-succinyltransferase: RBH95_11860.
* N-Succinyl-LL-2,6-diaminoheptanedioate <=> N-Succinyl-2-L-amino-6-oxoheptanedioate. N-Succinyl-LL-2,6-diaminoheptanedioate + 2-Oxoglutarate <=> N-Succinyl-2-L-amino-6-oxoheptanedioate + L-Glutamate (R04475, EC 2.6.1.17). Catalysed by acetylornithine/N-succinyldiaminopimelate aminotransferase: RBH95_04085, RBH95_11810.
* Chloroacetaldehyde <=> Chloroacetic acid. Chloroacetaldehyde + NAD+ + H2O <=> Chloroacetic acid + NADH + H+ (R05286, EC 1.2.1.3). Catalysed by aldehyde dehydrogenase (NAD+): RBH95_03125.
* trans-3-Chloroallyl aldehyde <=> trans-3-Chloroacrylic acid. trans-3-Chloroallyl aldehyde + H2O <=> trans-3-Chloroacrylic acid + 2 H+ (R05237, EC 1.2.1.3). Catalysed by aldehyde dehydrogenase (NAD+): RBH95_03125.
* cis-3-Chloroallyl aldehyde <=> cis-3-Chloroacrylic acid. cis-3-Chloroallyl aldehyde + H2O <=> cis-3-Chloroacrylic acid + 2 H+ (R05238, EC 1.2.1.3). Catalysed by aldehyde dehydrogenase (NAD+): RBH95_03125.
* Benzoylacetyl-CoA <=> Benzoyl-CoA. Benzoylacetyl-CoA + CoA <=> Benzoyl-CoA + Acetyl-CoA (R05506, EC 2.3.1.16). Catalysed by acetyl-CoA acyltransferase: RBH95_06070.
* D-Mannonate <=> 2-Dehydro-3-deoxy-D-gluconate. D-Mannonate <=> 2-Dehydro-3-deoxy-D-gluconate + H2O (R05606, EC 4.2.1.8). Catalysed by mannonate dehydratase: uxuA (RBH95_11360).
* 2-Phenylacetamide <=> Phenylacetic acid. 2-Phenylacetamide + H2O <=> Phenylacetic acid + Ammonia (R02540, EC 3.5.1.4). Catalysed by amidase: RBH95_05405.
* Benzamide <=> Benzoate. Benzamide + H2O <=> Benzoate + Ammonia (R05590, EC 3.5.1.4). Catalysed by amidase: RBH95_05405.
* Trinitrotoluene <=> 4-Hydroxylamino-2,6-dinitrotoluene. Trinitrotoluene + 2 NADPH + 2 H+ <=> 4-Hydroxylamino-2,6-dinitrotoluene + 2 NADP+ + H2O (R08014, EC 1.-.-.-). Catalysed by N-ethylmaleimide reductase: RBH95_09255.
* Trinitrotoluene <=> 4-Hydroxylamino-2,6-dinitrotoluene. Trinitrotoluene + 2 NADH + 2 H+ <=> 4-Hydroxylamino-2,6-dinitrotoluene + 2 NAD+ + H2O (R08017, EC 1.-.-.-). Catalysed by N-ethylmaleimide reductase: RBH95_09255.
* Trinitrotoluene <=> 2-Hydroxylamino-4,6-dinitrotoluene. Trinitrotoluene + 2 NADH + 2 H+ <=> 2-Hydroxylamino-4,6-dinitrotoluene + 2 NAD+ + H2O (R08042, EC 1.-.-.-). Catalysed by N-ethylmaleimide reductase: RBH95_09255.
* (R)-Lactate <=> Methylglyoxal. (R)-Lactate <=> Methylglyoxal + H2O (R09796, EC 4.2.1.130). Catalysed by D-lactate dehydratase / protein deglycase: RBH95_11540.
* Methanesulfonic acid <=> Sulfite. Methanesulfonic acid + Reduced FMN + Oxygen <=> FMN + Sulfite + H2O + Formaldehyde (R10206, EC 1.14.14.34, 1.14.14.5). Catalysed by FMN reductase: RBH95_13370.
* 3,24-Dioxocholest-4-en-26-oyl-CoA <=> 3-Oxochol-4-en-24-oyl-CoA. 3,24-Dioxocholest-4-en-26-oyl-CoA + CoA <=> 3-Oxochol-4-en-24-oyl-CoA + Propanoyl-CoA (R13467, EC 2.3.1.16). Catalysed by acetyl-CoA acyltransferase: RBH95_06070.
* 3,22-Dioxochol-4-en-24-oyl-CoA <=> 3-Oxopregnene-20-carboxyl-CoA. 3,22-Dioxochol-4-en-24-oyl-CoA + CoA <=> 3-Oxopregnene-20-carboxyl-CoA + Acetyl-CoA (R13471, EC 2.3.1.16). Catalysed by acetyl-CoA acyltransferase: RBH95_06070.
* 3-[(3aS,4S,5R,7aS)-5-Hydroxy-7a-methyl-1-oxooctahydro-1H-inden-4-yl]-3-oxopropanoyl-CoA <=> (3aS,4S,5R,7aS)-5-Hydroxy-7a-methyl-1-oxooctahydro-1H-indene-4-carboxyl-CoA + Acetyl-CoA. 3-[(3aS,4S,5R,7aS)-5-Hydroxy-7a-methyl-1-oxooctahydro-1H-inden-4-yl]-3-oxopropanoyl-CoA + CoA <=> (3aS,4S,5R,7aS)-5-Hydroxy-7a-methyl-1-oxooctahydro-1H-indene-4-carboxyl-CoA + Acetyl-CoA (R13479, EC 2.3.1.16). Catalysed by acetyl-CoA acyltransferase: RBH95_06070.
* 9-Carboxy-6-methyl-3,7-dioxononanoyl-CoA <=> 7-Carboxy-4-methyl-5-oxoheptanoyl-CoA. 9-Carboxy-6-methyl-3,7-dioxononanoyl-CoA + CoA <=> 7-Carboxy-4-methyl-5-oxoheptanoyl-CoA + Acetyl-CoA (R13483, EC 2.3.1.16). Catalysed by acetyl-CoA acyltransferase: RBH95_06070.

Other genes on the map:
* kduI (RBH95_01505): 5-dehydro-4-deoxy-D-glucuronate isomerase [K01815; EC 5.3.1.17]
* RBH95_12425: cupin domain-containing protein [K26933; EC 4.2.99.25]

Name of this pathway: Microbial metabolism in diverse environments - Mangrovimonas sp. YM274
KEGG pathway mang01120

Modules complete in this genome:
* Pentose phosphate pathway, non-oxidative phase, fructose-6P => ribose-5P (M00007)
* Assimilatory sulfate reduction, sulfate => H2S (M00176)
* Galacturonate degradation, bacteria, galacturonate => pyruvate + glyceraldehyde-3P (M00631)
* Phosphate acetyltransferase-acetate kinase pathway, acetyl-CoA => acetate (M00579)
* CAM (Crassulacean acid metabolism), dark (M00168)
* CAM (Crassulacean acid metabolism), light (M00169)
